AGORA 1.03 Enterococcus hirae ATCC 9790: Propanoate metabolism
Organism: Enterococcus hirae ATCC 9790
8 reactions and 8 genes.

1. 2-Hydroxybutyrate:NAD+ Oxidoreductase (2HBO), EC 1.1.1.27
   2-Hydroxybutyrate + Nicotinamide adenine dinucleotide ⇌ 2-Oxobutanoate + proton + Nicotinamide adenine dinucleotide - reduced  (cytosol)
   Genes: g.27747.CDS.1150 or g.27747.CDS.2302

2. 2-Oxobutanoate formate lyase (OBTFL), EC 2.3.1, 2.3.1.54
   2-Oxobutanoate + Coenzyme A → Formate + Propanoyl-CoA  (cytosol)
   Genes: g.27747.CDS.2709

3. Phosphate acetyltransferase (PTA2), EC 2.3.1.222, 2.3.1.8
   hydrogenphosphate + Propanoyl-CoA → Coenzyme A + Propanoyl phosphate  (cytosol)
   Genes: g.27747.CDS.599

4. Propionate kinase (PPAKr), EC 2.7.2.15
   ADP + Propanoyl phosphate ⇌ ATP + propionate  (cytosol)
   Genes: g.27747.CDS.1124

5. S 2 Methyl 3 oxopropanoyl CoA pyruvate carboxyltransferase (PYRCT)
   (S)-methylmalonyl-CoA(5-) + pyruvate ⇌ Oxaloacetate + Propanoyl-CoA  (cytosol)
   Genes: g.27747.CDS.2643

6. Malonyl CoA pyruvate carboxytransferase (MALCOAPYRCT)
   Malonyl-CoA + pyruvate ⇌ Acetyl-CoA + Oxaloacetate  (cytosol)
   Genes: g.27747.CDS.2643

7. (S)-Methylmalonyl-CoA hydrolase (MMCOAH)
   Water + (S)-methylmalonyl-CoA(5-) → Methylmalonate + Coenzyme A + proton  (cytosol)
   Genes: g.27747.CDS.1922

8. 3-Oxopropanoate:NADP+ oxidoreductase (decarboxylating, CoA-acetylating) (MMSAD5)
   Coenzyme A + 3-oxopropanoate + Nicotinamide adenine dinucleotide phosphate ⇌ proton + Malonyl-CoA + Nicotinamide adenine dinucleotide phosphate - reduced  (cytosol)
   Genes: g.27747.CDS.558

Genes: g.27747.CDS.1150, g.27747.CDS.2302, g.27747.CDS.2643, g.27747.CDS.1922, g.27747.CDS.558, g.27747.CDS.2709, g.27747.CDS.1124, g.27747.CDS.599